CG (cumbof/muODE): (5Z)-dodecenoate biosynthesis II
Organism: an organism or community that the file does not name
80 reactions and 7 genes.

reaction | equation | compartment | EC | gene rule | PMID
rxn05324_c0: Dodecanoyl-[acyl-carrier protein]:malonyl-CoA C-acyltransferase(decarboxylating, oxoacyl- and enoyl-reducing) | H+ + NADH + (2E)-Dodecenoyl-[acp] -> NAD + Dodecanoyl-ACP | cytosol | 1.3.1.9 | CP102272_1_292 or CP102272_1_3708 or CP102272_1_5391 | -
rxn05345_c0: dodecanoyl-[acyl-carrier-protein]:malonyl-[acyl-carrier-protein] C-acyltransferase (decarboxylating) | H+ + Dodecanoyl-ACP + Malonyl-acyl-carrierprotein- -> CO2 + 3-oxotetradecanoyl-acp + ACP | cytosol | 2.3.1.179, 2.3.1.41 | CP102272_1_292 or CP102272_1_3708 or CP102272_1_5388 or CP102272_1_5389 or CP102272_1_5393 | -
rxn05342_c0: (3R)-3-Hydroxytetradecanoyl-[acyl-carrier-protein]:NADP+ oxidoreductase | NADP + HMA <-> H+ + NADPH + 3-oxotetradecanoyl-acp | cytosol | 1.1.1.100 | CP102272_1_292 or CP102272_1_3708 or CP102272_1_5389 | -
rxn05329_c0: (3R)-3-Hydroxybutanoyl-[acyl-carrier-protein] hydro-lyase | (R)-3-Hydroxybutanoyl-[acyl-carrier protein] -> H2O + But-2-enoyl-[acyl-carrier protein] | cytosol | 4.2.1.59 | - | -
rxn05322_c0: Butyryl-[acyl-carrier protein]:malonyl-CoA C-acyltransferase(decarboxylating, oxoacyl- and enoyl-reducing) | H+ + NADH + But-2-enoyl-[acyl-carrier protein] -> NAD + Butyryl-ACP | cytosol | 1.3.1.9 | CP102272_1_292 or CP102272_1_3708 or CP102272_1_5391 | -
rxn05346_c0: butyryl-[acyl-carrier protein]:malonyl-[acyl-carrier-protein] C-acyltransferase (decarboxylating) | H+ + Butyryl-ACP + Malonyl-acyl-carrierprotein- -> CO2 + 3-Oxohexanoyl-[acp] + ACP | cytosol | 2.3.1.179, 2.3.1.41 | CP102272_1_292 or CP102272_1_3708 or CP102272_1_5388 or CP102272_1_5389 or CP102272_1_5393 | -
rxn05337_c0: (3R)-3-Hydroxyhexanoyl-[acyl-carrier-protein]:NADP+ oxidoreductase | NADP + D-3-Hydroxyhexanoyl-[acp] <-> H+ + NADPH + 3-Oxohexanoyl-[acp] | cytosol | 1.1.1.100 | CP102272_1_292 or CP102272_1_3708 or CP102272_1_5389 | -
rxn07981_c0: 3-hydroxyacyl-[acyl-carrier-protein] dehydratase (n-C4:0) | (R)-3-Hydroxyacyl-[acyl-carrier protein] <-> H2O + But-2-enoyl-[acyl-carrier protein] | cytosol | 4.2.1.59 | - | -
rxn05330_c0: (3R)-3-Hydroxybutanoyl-[acyl-carrier-protein] hydro-lyase | D-3-Hydroxyhexanoyl-[acp] <-> H2O + (2E)-Hexenoyl-[acp] | cytosol | 2.3.1.85, 2.3.1.86 | CP102272_1_292 or CP102272_1_3708 or CP102272_1_5389 | -
rxn05326_c0: Hexanoyl-[acyl-carrier protein]:malonyl-CoA C-acyltransferase(decarboxylating, oxoacyl- and enoyl-reducing) | H+ + NADH + (2E)-Hexenoyl-[acp] -> NAD + Hexanoyl-ACP | cytosol | 1.3.1.9 | CP102272_1_292 or CP102272_1_3708 or CP102272_1_5391 | -
rxn05350_c0: hexanoyl-[acyl-carrier protein]:malonyl-[acyl-carrier-protein] C-acyltransferase (decarboxylating) | H+ + Hexanoyl-ACP + Malonyl-acyl-carrierprotein- -> CO2 + 3-oxooctanoyl-acp + ACP | cytosol | 2.3.1.179, 2.3.1.41 | CP102272_1_292 or CP102272_1_3708 or CP102272_1_5388 or CP102272_1_5389 or CP102272_1_5393 | -
rxn05341_c0: (3R)-3-Hydroxyoctanoyl-[acyl-carrier-protein]:NADP+ oxidoreductase | NADP + (R)-3-Hydroxyoctanoyl-[acyl-carrier protein] <-> H+ + NADPH + 3-oxooctanoyl-acp | cytosol | 1.1.1.100 | CP102272_1_292 or CP102272_1_3708 or CP102272_1_5389 | -
rxn05332_c0: (3R)-3-Hydroxypalmitoyl-[acyl-carrier-protein] hydro-lyase | R-3-hydroxypalmitoyl-acyl-carrierprotein- <-> H2O + (2E)-Hexadecenoyl-[acp] | cytosol | 2.3.1.85, 2.3.1.86 | CP102272_1_292 or CP102272_1_3708 or CP102272_1_5389 | -
rxn05328_c0: Hexadecanoyl-[acyl-carrier protein]:malonyl-CoA C-acyltransferase(decarboxylating, oxoacyl- and enoyl-reducing) | H+ + NADH + (2E)-Hexadecenoyl-[acp] -> NAD + hexadecanoyl-acp | cytosol | 1.3.1.9 | CP102272_1_292 or CP102272_1_3708 or CP102272_1_5391 | -
rxn08392_c0: trans hexadecenoyl-[acp] reductase | H+ + NADH + (2E)-Hexadecenoyl-[acp] -> NAD + Palmitoyl-ACP | cytosol | 1.3.1.9 | CP102272_1_5391 | -
rxn08001_c0: 3-oxoacyl-[acyl-carrier-protein] synthase (n-C18:0) | H+ + Malonyl-acyl-carrierprotein- + Palmitoyl-ACP -> CO2 + ACP + 3-Oxooctadecanoyl-[acyl-carrier protein] | cytosol | 2.3.1.179, 2.3.1.41 | CP102272_1_5388 | -
rxn07992_c0: 3-oxoacyl-[acyl-carrier-protein] reductase (n-C18:0) | H+ + NADPH + 3-Oxooctadecanoyl-[acyl-carrier protein] <-> NADP + R-3-Hydroxyoctadecanoyl-acyl-carrierprotein- | cytosol | 1.1.1.100 | CP102272_1_5389 | -
rxn07979_c0: 3-hydroxyacyl-[acyl-carrier-protein] dehydratase (n-C18:0) | R-3-Hydroxyoctadecanoyl-acyl-carrierprotein- -> H2O + trans-octadec-2-enoyl-[acyl-carrier protein] | cytosol | 4.2.1.59 | - | -
rxn05334_c0: (3R)-3-Hydroxybutanoyl-[acyl-carrier-protein] hydro-lyase | (R)-3-Hydroxyoctanoyl-[acyl-carrier protein] -> H2O + (2E)-Octenoyl-[acp] | cytosol | 2.3.1.85, 2.3.1.86 | CP102272_1_292 or CP102272_1_3708 or CP102272_1_5389 | -
rxn05325_c0: Octanoyl-[acyl-carrier protein]:malonyl-CoA C-acyltransferase(decarboxylating, oxoacyl- and enoyl-reducing) | H+ + NADH + (2E)-Octenoyl-[acp] -> NAD + Octanoyl-ACP | cytosol | 1.3.1.9 | CP102272_1_292 or CP102272_1_3708 or CP102272_1_5391 | -
rxn05343_c0: Octanoyl-[acyl-carrier protein]:malonyl-[acyl-carrier-protein] C-acyltransferase (decarboxylating) | H+ + Octanoyl-ACP + Malonyl-acyl-carrierprotein- -> CO2 + 3-oxodecanoyl-acp + ACP | cytosol | 2.3.1.179, 2.3.1.41 | CP102272_1_292 or CP102272_1_3708 or CP102272_1_5388 or CP102272_1_5389 or CP102272_1_5393 | -
rxn05338_c0: (3R)-3-Hydroxydecanoyl-[acyl-carrier-protein]:NADP+ oxidoreductase | H+ + NADPH + 3-oxodecanoyl-acp -> NADP + (R)-3-Hydroxydecanoyl-[acyl-carrier protein] | cytosol | 1.1.1.100 | CP102272_1_292 or CP102272_1_3708 or CP102272_1_5389 | -
rxn05333_c0: (3R)-3-Hydroxybutanoyl-[acyl-carrier-protein] hydro-lyase | (R)-3-Hydroxydecanoyl-[acyl-carrier protein] <-> H2O + (2E)-Decenoyl-[acp] | cytosol | 2.3.1.85, 2.3.1.86 | CP102272_1_292 or CP102272_1_3708 or CP102272_1_5389 | -
rxn05327_c0: Decanoyl-[acyl-carrier protein]:malonyl-CoA C-acyltransferase(decarboxylating, oxoacyl- and enoyl-reducing) | H+ + NADH + (2E)-Decenoyl-[acp] -> NAD + Decanoyl-ACP | cytosol | 1.3.1.9 | CP102272_1_292 or CP102272_1_3708 or CP102272_1_5391 | -
rxn05348_c0: Decanoyl-[acyl-carrier protein]:malonyl-[acyl-carrier-protein] C-acyltransferase (decarboxylating) | H+ + Decanoyl-ACP + Malonyl-acyl-carrierprotein- -> CO2 + 3-oxododecanoyl-acp + ACP | cytosol | 2.3.1.179, 2.3.1.41 | CP102272_1_292 or CP102272_1_3708 or CP102272_1_5388 or CP102272_1_5389 or CP102272_1_5393 | -
rxn05340_c0: (3R)-3-Hydroxydodecanoyl-[acyl-carrier-protein]:NADP+ oxidoreductase | NADP + D-3-Hydroxydodecanoyl-[acp] <-> H+ + NADPH + 3-oxododecanoyl-acp | cytosol | 1.1.1.100 | CP102272_1_292 or CP102272_1_3708 or CP102272_1_5389 | -
rxn05335_c0: (3R)-3-Hydroxypalmitoyl-[acyl-carrier-protein] hydro-lyase | HMA <-> H2O + (2E)-Tetradecenoyl-[acp] | cytosol | 2.3.1.85, 2.3.1.86 | CP102272_1_292 or CP102272_1_3708 or CP102272_1_5389 | -
rxn05323_c0: Tetradecanoyl-[acyl-carrier protein]:malonyl-CoA C-acyltransferase(decarboxylating, oxoacyl- and enoyl-reducing) | H+ + NADH + (2E)-Tetradecenoyl-[acp] -> NAD + Myristoyl-ACP | cytosol | 1.3.1.9 | CP102272_1_292 or CP102272_1_3708 or CP102272_1_5391 | -
rxn05344_c0: Tetradecanoyl-[acyl-carrier protein]:malonyl-[acyl-carrier-protein] C-acyltransferase (decarboxylating) | H+ + Myristoyl-ACP + Malonyl-acyl-carrierprotein- -> CO2 + 3-oxohexadecanoyl-acp + ACP | cytosol | 2.3.1.179, 2.3.1.41 | CP102272_1_292 or CP102272_1_3708 or CP102272_1_5388 or CP102272_1_5389 or CP102272_1_5393 | -
rxn05336_c0: (3R)-3-Hydroxypalmitoyl-[acyl-carrier-protein]:NADP+ oxidoreductase | NADP + R-3-hydroxypalmitoyl-acyl-carrierprotein- <-> H+ + NADPH + 3-oxohexadecanoyl-acp | cytosol | 1.1.1.100 | CP102272_1_292 or CP102272_1_3708 or CP102272_1_5389 | -
rxn05339_c0: (3R)-3-Hydroxybutanoyl-[acyl-carrier protein]:NADP+ oxidoreductase | NADP + (R)-3-Hydroxybutanoyl-[acyl-carrier protein] <-> H+ + NADPH + Acetoacetyl-ACP | cytosol | 1.1.1.100 | CP102272_1_292 or CP102272_1_3708 or CP102272_1_5389 | -
rxn05347_c0: Acyl-[acyl-carrier-protein]:malonyl-[acyl-carrier-protein] C-acyltransferase (decarboxylating) | H+ + Malonyl-acyl-carrierprotein- + Acetyl-ACP -> CO2 + Acetoacetyl-ACP + ACP | cytosol | 2.3.1.179, 2.3.1.41 | CP102272_1_292 or CP102272_1_3708 or CP102272_1_5388 or CP102272_1_5389 or CP102272_1_5393 | -
rxn05360_c0: 4-methyl-3-oxo-hexanoyl-ACP:NADP+ oxidoreductase | H+ + NADPH + 4-methyl-3-oxo-hexanoyl-ACP <-> NADP + 4-methyl-3-hydroxy-hexanoyl-ACP | cytosol | 1.1.1.100 | CP102272_1_5389 | -
rxn05364_c0: 6-methyl-3-oxo-octanoyl-ACP:NADP+ oxidoreductase | H+ + NADPH + 6-methyl-3-oxo-octanoyl-ACP <-> NADP + 6-methyl-3-hydroxy-octanoyl-ACP | cytosol | 1.1.1.100 | CP102272_1_5389 | -
rxn05368_c0: 8-methyl-3-oxo-decanoyl-ACP:NADP+ oxidoreductase | H+ + NADPH + 8-methyl-3-oxo-decanoyl-ACP <-> NADP + 8-methyl-3-hydroxy-decanoyl-ACP | cytosol | 1.1.1.100 | CP102272_1_5389 | -
rxn05372_c0: 10-methyl-3-oxo-dodecanoyl-ACP:NADP+ oxidoreductase | H+ + NADPH + 10-methyl-3-oxo-dodecanoyl-ACP <-> NADP + 10-methyl-3-hydroxy-dodecanoyl-ACP | cytosol | 1.1.1.100 | CP102272_1_5389 | -
rxn05376_c0: 12-methyl-3-oxo-tetra-decanoyl-ACP:NADP+ oxidoreductase | H+ + NADPH + 12-methyl-3-oxo-tetra-decanoyl-ACP <-> NADP + 12-methyl-3-hydroxy-tetra-decanoyl-ACP | cytosol | 1.1.1.100 | CP102272_1_5389 | -
rxn05380_c0: 14-methyl-3-oxo-hexa-decanoyl-ACP:NADP+ oxidoreductase | H+ + NADPH + 14-methyl-3-oxo-hexa-decanoyl-ACP <-> NADP + 14-methyl-3-hydroxy-hexa-decanoyl-ACP | cytosol | 1.1.1.100 | CP102272_1_5389 | -
rxn05385_c0: 5-methyl-3-oxo-hexanoyl-ACP:NADP+ oxidoreductase | H+ + NADPH + 5-methyl-3-oxo-hexanoyl-ACP <-> NADP + 5-methyl-3-hydroxy-hexanoyl-ACP | cytosol | 1.1.1.100 | CP102272_1_5389 | -
rxn05389_c0: 7-methyl-3-oxo-octanoyl-ACP:NADP+ oxidoreductase | H+ + NADPH + 7-methyl-3-oxo-octanoyl-ACP <-> NADP + 7-methyl-3-hydroxy-octanoyl-ACP | cytosol | 1.1.1.100 | CP102272_1_5389 | -
rxn05393_c0: 9-methyl-3-oxo-decanoyl-ACP:NADP+ oxidoreductase | H+ + NADPH + 9-methyl-3-oxo-decanoyl-ACP <-> NADP + 9-methyl-3-hydroxy-decanoyl-ACP | cytosol | 1.1.1.100 | CP102272_1_5389 | -
rxn05397_c0: 11-methyl-3-oxo-dodecanoyl-ACP:NADP+ oxidoreductase | H+ + NADPH + 11-methyl-3-oxo-dodecanoyl-ACP <-> NADP + 11-methyl-3-hydroxy-dodecanoyl-ACP | cytosol | 1.1.1.100 | CP102272_1_5389 | -
rxn05401_c0: 13-methyl-3-oxo-tetra-decanoyl-ACP:NADP+ oxidoreductase | H+ + NADPH + 13-methyl-3-oxo-tetra-decanoyl-ACP <-> NADP + 13-methyl-3-hydroxy-tetra-decanoyl-ACP | cytosol | 1.1.1.100 | CP102272_1_5389 | -
rxn05405_c0: 15-methyl-3-oxo-hexa-decanoyl-ACP:NADP+ oxidoreductase | H+ + NADPH + 15-methyl-3-oxo-hexa-decanoyl-ACP <-> NADP + 15-methyl-3-hydroxy-hexa-decanoyl-ACP | cytosol | 1.1.1.100 | CP102272_1_5389 | -
rxn05410_c0: 4-methyl-3-oxo-pentanoyl-ACP:NADP+ oxidoreductase | H+ + NADPH + 4-methyl-3-oxo-pentanoyl-ACP <-> NADP + 4-methyl-3-hydroxy-pentanoyl-ACP | cytosol | 1.1.1.100 | CP102272_1_5389 | -
rxn05414_c0: 6-methyl-3-oxo-heptanoyl-ACP:NADP+ oxidoreductase | H+ + NADPH + 6-methyl-3-oxo-heptanoyl-ACP <-> NADP + 6-methyl-3-hydroxy-heptanoyl-ACP | cytosol | 1.1.1.100 | CP102272_1_5389 | -
rxn05418_c0: 8-methyl-3-oxo-nonanoyl-ACP:NADP+ oxidoreductase | H+ + NADPH + 8-methyl-3-oxo-nonanoyl-ACP <-> NADP + 8-methyl-3-hydroxy-nonanoyl-ACP | cytosol | 1.1.1.100 | CP102272_1_5389 | -
rxn05422_c0: 10-methyl-3-oxo-undecanoyl-ACP:NADP+ oxidoreductase | H+ + NADPH + 10-methyl-3-oxo-undecanoyl-ACP <-> NADP + 10-methyl-3-hydroxy-undecanoyl-ACP | cytosol | 1.1.1.100 | CP102272_1_5389 | -
rxn05426_c0: 12-methyl-3-oxo-tridecanoyl-ACP:NADP+ oxidoreductase | H+ + NADPH + 12-methyl-3-oxo-tridecanoyl-ACP <-> NADP + 12-methyl-3-hydroxy-tridecanoyl-ACP | cytosol | 1.1.1.100 | CP102272_1_5389 | -
rxn05430_c0: 14-methyl-3-oxo-pentadecanoyl-ACP:NADP+ oxidoreductase | H+ + NADPH + 14-methyl-3-oxo-pentadecanoyl-ACP <-> NADP + 14-methyl-3-hydroxy-pentadecanoyl-ACP | cytosol | 1.1.1.100 | CP102272_1_5389 | -
rxn05461_c0: 3-Hydroxyoctodecanoyl-ACP:NADP+ oxidoreductase | H+ + NADPH + 3-Oxooctodecanoyl-ACP <-> NADP + 3-Hydroxyoctodecanoyl-ACP | cytosol | 1.1.1.100 | CP102272_1_5389 | -
rxn05994_c0: acyl-[acyl-carrier-protein]:NAD+ oxidoreductase | H+ + NADH + trans-2,3-Dehydroacyl-[acyl-carrier protein] -> NAD + Acyl-[acyl-carrier protein] | cytosol | 1.3.1.9 | CP102272_1_5391 | -
rxn06698_c0: (3R)-3-Hydroxypalmitoyl-[acyl-carrier protein] hydro-lyase | R-3-hydroxypalmitoyl-acyl-carrierprotein- <-> H2O + 2-Hexadecenoyl-[acyl-carrier protein] | cytosol | 4.2.1.59 | - | -
rxn07579_c0: rxn07579 | H+ + NADH + (2E)-Octadecenoyl-[acp] -> NAD + Stearoyl-[acyl-carrier protein] | cytosol | 1.3.1.9 | CP102272_1_5391 | -
rxn07997_c0: 3-oxoacyl-[acyl-carrier-protein] synthase (n-C12:1) | H+ + Malonyl-acyl-carrierprotein- + cis-dec-3-enoyl-[acyl-carrier protein] -> CO2 + ACP + 3-oxo-cis-dodec-5-enoyl-[acyl-carrier protein] | cytosol | 2.3.1.179, 2.3.1.41 | CP102272_1_5388 | -
rxn07987_c0: 3-oxoacyl-[acyl-carrier-protein] reductase (n-C12:1) | H+ + NADPH + 3-oxo-cis-dodec-5-enoyl-[acyl-carrier protein] <-> NADP + (R)-3-hydroxy-cis-dodec-5-enoyl-[acyl-carrier protein] | cytosol | 1.1.1.100 | CP102272_1_5389 | -
rxn07976_c0: 3-hydroxyacyl-[acyl-carrier-protein] dehydratase (n-C12:1) | (R)-3-hydroxy-cis-dodec-5-enoyl-[acyl-carrier protein] -> H2O + trans-3-cis-5-dodecenoyl-[acyl-carrier protein] | cytosol | 4.2.1.59 | - | -
rxn08386_c0: enoyl-[acyl-carrier-protein] reductase (NADH) (n-C12:1) | H+ + NADH + trans-3-cis-5-dodecenoyl-[acyl-carrier protein] <-> NAD + cis-dodec-5-enoyl-[acyl-carrier protein] | cytosol | 1.3.1.9 | CP102272_1_5391 | -
rxn07998_c0: 3-oxoacyl-[acyl-carrier-protein] synthase (n-C14:1) | H+ + Malonyl-acyl-carrierprotein- + cis-dodec-5-enoyl-[acyl-carrier protein] -> CO2 + ACP + 3-oxo-cis-myristol-7-eoyl-[acyl-carrier protein] | cytosol | 2.3.1.179, 2.3.1.41 | CP102272_1_5388 | -
rxn07989_c0: 3-oxoacyl-[acyl-carrier-protein] reductase (n-C14:1) | H+ + NADPH + 3-oxo-cis-myristol-7-eoyl-[acyl-carrier protein] <-> NADP + (R)-3-hydroxy-cis-myristol-7-eoyl-[acyl-carrier protein] | cytosol | 1.1.1.100 | CP102272_1_5389 | -
rxn07977_c0: 3-hydroxyacyl-[acyl-carrier-protein] dehydratase (n-C14:1) | (R)-3-hydroxy-cis-myristol-7-eoyl-[acyl-carrier protein] -> H2O + trans-3-cis-7-myristoleoyl-[acyl-carrier protein] | cytosol | 4.2.1.59 | - | -
rxn08390_c0: enoyl-[acyl-carrier-protein] reductase (NADH) (n-C14:1) | H+ + NADH + trans-3-cis-7-myristoleoyl-[acyl-carrier protein] <-> NAD + Tetradecenoyl-ACP | cytosol | 1.3.1.9 | CP102272_1_5391 | -
rxn08000_c0: 3-oxoacyl-[acyl-carrier-protein] synthase (n-C16:1) | H+ + Malonyl-acyl-carrierprotein- + Tetradecenoyl-ACP -> CO2 + ACP + 3-oxo-cis-palm-9-eoyl-[acyl-carrier protein] | cytosol | 2.3.1.179, 2.3.1.41 | CP102272_1_5388 | -
rxn07991_c0: 3-oxoacyl-[acyl-carrier-protein] reductase (n-C16:1) | H+ + NADPH + 3-oxo-cis-palm-9-eoyl-[acyl-carrier protein] <-> NADP + (R)-3-hydroxy-cis-palm-9-eoyl-[acyl-carrier protein] | cytosol | 1.1.1.100 | CP102272_1_5389 | -
rxn07978_c0: 3-hydroxyacyl-[acyl-carrier-protein] dehydratase (n-C16:1) | (R)-3-hydroxy-cis-palm-9-eoyl-[acyl-carrier protein] -> H2O + trans-3-cis-9-palmitoleoyl-[acyl-carrier protein] | cytosol | 4.2.1.59 | - | -
rxn08394_c0: enoyl-[acyl-carrier-protein] reductase (NADH) (n-C16:1) | H+ + NADH + trans-3-cis-9-palmitoleoyl-[acyl-carrier protein] <-> NAD + Hexadecenoyl-ACP | cytosol | 1.3.1.9 | CP102272_1_5391 | -
rxn08002_c0: 3-oxoacyl-[acyl-carrier-protein] synthase (n-C18:1) | H+ + Malonyl-acyl-carrierprotein- + Hexadecenoyl-ACP -> CO2 + ACP + 3-oxo-cis-vacc-11-enoyl-[acyl-carrier protein] | cytosol | 2.3.1.179, 2.3.1.41 | CP102272_1_5388 | -
rxn07993_c0: 3-oxoacyl-[acyl-carrier-protein] reductase (n-C18:1) | H+ + NADPH + 3-oxo-cis-vacc-11-enoyl-[acyl-carrier protein] <-> NADP + (R)-3-hydroxy-cis-vacc-11-enoyl-[acyl-carrier protein] | cytosol | 1.1.1.100 | CP102272_1_5389 | -
rxn07980_c0: 3-hydroxyacyl-[acyl-carrier-protein] dehydratase (n-C18:1) | (R)-3-hydroxy-cis-vacc-11-enoyl-[acyl-carrier protein] -> H2O + trans-3-cis-11-vacceoyl-[acyl-carrier protein] | cytosol | 4.2.1.59 | - | -
rxn08398_c0: enoyl-[acyl-carrier-protein] reductase (NADH) (n-C18:1) | H+ + NADH + trans-3-cis-11-vacceoyl-[acyl-carrier protein] <-> NAD + Octadecenoyl-ACP | cytosol | 1.3.1.9 | CP102272_1_5391 | -
rxn09475_c0: acyl-CoA oxidase (octadecanoyl-CoA), peroxisomal | H+ + O2 + strcoa -> H2O2 + (2E)-Octadecenoyl-CoA | cytosol | 1.3.3.6 | CP102272_1_5383 | -
rxn09476_c0: acyl-CoA oxidase (hexadecanoyl-CoA), peroxisomal | O2 + Palmitoyl-CoA -> H2O2 + (2E)-Hexadecenoyl-CoA | cytosol | 1.3.3.6 | CP102272_1_5383 | -
rxn09477_c0: acyl-CoA oxidase | O2 + Myristoyl-CoA -> H2O2 + (2E)-Tetradecenoyl-CoA | cytosol | 1.3.3.6 | CP102272_1_5383 | -
rxn09478_c0: acyl-CoA oxidase (dodecanoyl-CoA), peroxisomal | O2 + Lauroyl-CoA -> H2O2 + (2E)-Dodecenoyl-CoA | cytosol | 1.3.3.6 | CP102272_1_5383 | -
rxn09479_c0: acyl-CoA oxidase (decanoyl-CoA), peroxisomal | O2 + Decanoyl-CoA -> H2O2 + (2E)-Decenoyl-CoA | cytosol | 1.3.3.6 | CP102272_1_5383 | -
rxn13667_c0: b-ketoacyl synthetase (Iso-C14:0) | 12 H+ + 8 NADPH + 4 Malonyl-acyl-carrierprotein- + Iso-C6:0 ACP -> 4 H2O + 4 CO2 + 8 NADP + 4 ACP + Iso-C14:0 ACP | cytosol | 2.3.1.179, 2.3.1.41 | CP102272_1_5388 | -
rxn13668_c0: b-ketoacyl synthetase (Iso-C15:0) | 12 H+ + 8 NADPH + 4 Malonyl-acyl-carrierprotein- + Iso-C7:0 ACP -> 4 H2O + 4 CO2 + 8 NADP + 4 ACP + iso-C15:0 ACP | cytosol | 2.3.1.179, 2.3.1.41 | CP102272_1_5388 | -
rxn13669_c0: b-ketoacyl synthetase (C15:0) | 15 H+ + 10 NADPH + 5 Malonyl-acyl-carrierprotein- + Fatty Acid (n-C5:0 ACP) -> 5 H2O + 5 CO2 + 10 NADP + 5 ACP + pentadecanoyl-ACP (n-C15:0ACP) | cytosol | 2.3.1.179, 2.3.1.41 | CP102272_1_5388 | -
rxn13671_c0: b-ketoacyl synthetase (Iso-C16:0) | 15 H+ + 10 NADPH + 5 Malonyl-acyl-carrierprotein- + Iso-C6:0 ACP -> 5 H2O + 5 CO2 + 10 NADP + 5 ACP + Iso-C16:0 ACP | cytosol | 2.3.1.179, 2.3.1.41 | CP102272_1_5388 | -
rxn13673_c0: b-ketoacyl synthetase (C17:0) | 18 H+ + 12 NADPH + 6 Malonyl-acyl-carrierprotein- + Fatty Acid (n-C5:0 ACP) -> 6 H2O + 6 CO2 + 12 NADP + 6 ACP + heptadecanoyl-ACP (n-C17:0ACP) | cytosol | 2.3.1.179, 2.3.1.41 | CP102272_1_5388 | -